Path2Models BMID000000140615: Novobiocin biosynthesis
Organism: Nitrosospira multiformis (strain ATCC 25196 / NCIMB 11849)
2 reactions and 4 genes.
The model assigns no subsystems; reactions are grouped by the KEGG pathway of their KEGG reaction, so a group may be only a fragment of its pathway. Arrows are two-way because the pipeline did not curate directions.

1. L-tyrosine:2-oxoglutarate aminotransferase (MNXR32524_i), EC 2.6.1.1, 2.6.1.5, 2.6.1.57, 2.6.1.9
   2-oxoglutarate + L-tyrosine zwitterion <=> 3-(4-hydroxyphenyl)pyruvate + L-glutamate  (intracellular)
   Genes: Nmul_A1360 or Nmul_A0818 or Nmul_A2193

2. Prephenate:NAD+ oxidoreductase(decarboxylating) (MNXR4402_i), EC 1.3.1.12, 1.3.1.43, 1.3.1.52
   prephenate + NAD(+) <=> NADH(2-) + CO(2) + 3-(4-hydroxyphenyl)pyruvate  (intracellular)
   Genes: Nmul_A2195